AGORA 1.03 Nevskia ramosa DSM 11499: Heme synthesis
Organism: Nevskia ramosa DSM 11499
9 reactions and 8 genes.

reaction | equation | compartment | EC | gene rule | PMID
Ferrochelatase, Cytosol | Fe2+ + Protoporphyrin -> 2 proton + Protoheme | cytosol | - | g.207204.CDS.3934 | -
Heme O synthase | Farnesyl diphosphate + Water + Protoheme -> Heme O + Diphosphate | cytosol | 2.5.1.- | g.207204.CDS.840 | -
glutamate-1-semialdehyde aminotransferase | L-Glutamate 1-semialdehyde <-> 5-Amino-4-oxopentanoate | cytosol | 5.4.3.8 | g.207204.CDS.557 | -
Porphobilinogen Synthase | 2 5-Amino-4-oxopentanoate -> 2 Water + proton + Porphobilinogen | cytosol | 4.2.1.24 | g.207204.CDS.1458 | -
Hydroxymethylbilane Synthase | Water + 4 Porphobilinogen -> Hydroxymethylbilane + 4 Ammonium | cytosol | 2.5.1.61, 4.3.1.8 | g.207204.CDS.1393 | -
Uroporphyrinogen-Iii Synthase | Hydroxymethylbilane -> Water + Uroporphyrinogen III | cytosol | 4.2.1.75 | g.207204.CDS.1394 | -
Uroporphyrinogen Decarboxylase (Uroporphyrinogen Iii) | 4 proton + Uroporphyrinogen III -> 4 carbon dioxide + Coproporphyrinogen III | cytosol | 4.1.1.37 | g.207204.CDS.1073 | -
Coproporphyrinogen Oxidase (O2 Required) | Coproporphyrinogen III + 2 proton + O2 -> 2 carbon dioxide + 2 Water + Protoporphyrinogen IX | cytosol | 1.3.3.3 | g.207204.CDS.2791 | -
uroporphyrinogen decarboxylase (uroporphyrinogen I) | UroporphyrinogenI + 4 proton -> 4 carbon dioxide + Coproporphyrinogen I | cytosol | - | g.207204.CDS.1073 | -